BUTANOATE METABOLISM in an organism or community that the file does not name
Subsystem of reduced_model_CF_ZeLa_P6_Bio144 (LewisLabUCSD/iCHO3K), a genome-scale metabolic model of an organism or community that the file does not name. It holds 5 reactions and 10 genes.

1. Butanoyl-CoA:oxygen 2-oxidoreductase (ACOAD1fm), EC 1.3.3.6, 1.3.8.1, 1.3.8.7
   flavin adenine dinucleotide oxidized + butanoyl-coa -> flavin adenine dinucleotide reduced + crotonoyl-coa  (mitochondrion)
   Genes: Acads or Acadm or Acadsb or Acad11 or Acad9

2. 3-hydroxybutyryl-CoA dehydratase, mitochondrial (3HBCDm), EC 4.2.1.55
   h2o + crotonoyl-coa <-> (r)-3-hydroxybutanoyl-coa(4-)  (mitochondrion)
   Genes: Echdc2

3. (R)-3-Hydroxybutanoate:NAD+ oxidoreductase (BDHm), EC 1.1.1.30
   nicotinamide adenine dinucleotide + (r)-3-hydroxybutanoate <-> proton + nicotinamide adenine dinucleotide - reduced + acetoacetate  (mitochondrion)
   Genes: Bdh1 or Bdh1

4. 2-Hydroxyglutarate:(acceptor) 2-oxidoreductase (HGDm), EC 1.1.99.2
   flavin adenine dinucleotide oxidized + 2-hydroxyglutarate -> 2-oxoglutarate + flavin adenine dinucleotide reduced  (mitochondrion)
   Genes: L2hgdh or D2hgdh

5. HMR_0719
   proton + nicotinamide adenine dinucleotide - reduced + 2-oxoglutarate -> nicotinamide adenine dinucleotide + 2-hydroxyglutarate  (cytosol)
   Genes: Phgdh

Genes: Acads, Acadm, Acadsb, Acad11, Acad9, Echdc2, Bdh1, L2hgdh, D2hgdh, Phgdh